A KEGG organism pathway
Organism: Adhaeretor mobilis (Prokaryotes > Bacteria > Planctomycetota > Adhaeretor)
Genes are placed on KEGG's reference pathway by orthology. The organism may not use every step.

Reaction sequence 1:
1) L-Glutamyl-tRNA(Glu) => (S)-4-Amino-5-oxopentanoate. L-Glutamyl-tRNA(Glu) + NADPH + H+ <=> (S)-4-Amino-5-oxopentanoate + tRNA(Glu) + NADP+ (R04109, EC 1.2.1.70). Catalysed by glutamyl-tRNA reductase: hemA (HG15A2_49760).
2) (S)-4-Amino-5-oxopentanoate => 5-Aminolevulinate. 5-Aminolevulinate <=> (S)-4-Amino-5-oxopentanoate (R02272, EC 5.4.3.8). Catalysed by glutamate-1-semialdehyde 2,1-aminomutase: hemL (HG15A2_20460).
3) 5-Aminolevulinate => Porphobilinogen. 2 5-Aminolevulinate <=> Porphobilinogen + 2 H2O (R00036, EC 4.2.1.24). Catalysed by porphobilinogen synthase: hemB (HG15A2_20250).
4) Porphobilinogen => Hydroxymethylbilane. 4 Porphobilinogen + H2O <=> Hydroxymethylbilane + 4 Ammonia (R00084, EC 2.5.1.61). Catalysed by hydroxymethylbilane synthase: hemC (HG15A2_15860).
5) Hydroxymethylbilane => Uroporphyrinogen III. Hydroxymethylbilane <=> Uroporphyrinogen III + H2O (R03165, EC 4.2.1.75). Catalysed by uroporphyrinogen III methyltransferase / synthase: nasF (HG15A2_35350).
6) Uroporphyrinogen III => Coproporphyrinogen III. Uroporphyrinogen III <=> Coproporphyrinogen III + 4 CO2 (R03197, EC 4.1.1.37). Catalysed by uroporphyrinogen decarboxylase: hemE (HG15A2_47000).
7) Coproporphyrinogen III => Coproporphyrin III. Coproporphyrinogen III + 3 Oxygen <=> Coproporphyrin III + 3 Hydrogen peroxide (R04178, EC 1.3.3.15). Catalysed by protoporphyrinogen/coproporphyrinogen III oxidase: hemY_1 (HG15A2_16360).
8) Coproporphyrin III => Fe-coproporphyrin III. Fe-coproporphyrin III + 2 H+ <=> Coproporphyrin III + Fe2+ (R11329, EC 4.99.1.9). Catalysed by protoporphyrin/coproporphyrin ferrochelatase: hemH (HG15A2_20060).
9) Fe-coproporphyrin III => Heme. Fe-coproporphyrin III + 2 Hydrogen peroxide <=> Heme + 2 CO2 + 4 H2O (R11522, EC 1.3.98.5). Catalysed by hydrogen peroxide-dependent heme synthase: HG15A2_19530.

Reaction sequence 2:
1) UMP <=> UDP. ATP + UMP <=> ADP + UDP (R00158, EC 2.7.4.22). Catalysed by uridylate kinase: pyrH (HG15A2_11050).
2) UDP <=> UTP. ATP + UDP <=> ADP + UTP (R00156, EC 2.7.4.6). Catalysed by nucleoside-diphosphate kinase: ndk (HG15A2_27190).
3) UTP => CTP. ATP + UTP + Ammonia <=> ADP + Orthophosphate + CTP (R00571, EC 6.3.4.2). Catalysed by CTP synthase: pyrG (HG15A2_13650). Alternatively: ATP + UTP + L-Glutamine + H2O <=> ADP + Orthophosphate + CTP + L-Glutamate (R00573, EC 6.3.4.2). Catalysed by CTP synthase: pyrG.
4) CTP <=> CDP. ATP + CDP <=> ADP + CTP (R00570, EC 2.7.4.6). Catalysed by nucleoside-diphosphate kinase: ndk.

Reaction sequence 3:
1) L-Aspartate => Iminoaspartate. L-Aspartate + Oxygen <=> Iminoaspartate + Hydrogen peroxide (R00481, EC 1.4.3.16). Catalysed by L-aspartate oxidase: nadB (HG15A2_41110).
2) Iminoaspartate => Quinolinate. Quinolinate + 2 H2O + Orthophosphate <=> Iminoaspartate + Glycerone phosphate (R04292, EC 2.5.1.72). Catalysed by quinolinate synthase: nadA (HG15A2_03990).
3) Quinolinate => Nicotinate D-ribonucleotide. Nicotinate D-ribonucleotide + Diphosphate + CO2 <=> Quinolinate + 5-Phospho-alpha-D-ribose 1-diphosphate (R03348, EC 2.4.2.19). Catalysed by nicotinate-nucleotide pyrophosphorylase (carboxylating): nadC (HG15A2_30750).
4) Nicotinate D-ribonucleotide => Deamino-NAD+. ATP + Nicotinate D-ribonucleotide <=> Diphosphate + Deamino-NAD+ (R03005, EC 2.7.7.18). Catalysed by nicotinate-nucleotide adenylyltransferase: nadD_2 (HG15A2_36670).
5) Deamino-NAD+ => NAD+. ATP + Deamino-NAD+ + L-Glutamine + H2O <=> AMP + Diphosphate + NAD+ + L-Glutamate (R00257, EC 6.3.5.1). Catalysed by NAD+ synthase (glutamine-hydrolysing): nadE_1 (HG15A2_18510), nadE_2 (HG15A2_25090).

Reaction sequence 4:
1) Pantothenate => D-4'-Phosphopantothenate. ATP + Pantothenate <=> ADP + D-4'-Phosphopantothenate (R03018, EC 2.7.1.33). Catalysed by type III pantothenate kinase: coaX (HG15A2_47970).
2) D-4'-Phosphopantothenate => (R)-4'-Phosphopantothenoyl-L-cysteine. CTP + D-4'-Phosphopantothenate + L-Cysteine <=> CMP + Diphosphate + (R)-4'-Phosphopantothenoyl-L-cysteine (R04231, EC 6.3.2.5). Catalysed by phosphopantothenoylcysteine decarboxylase / phosphopantothenate---cysteine ligase: coaBC_2 (HG15A2_21890).
3) (R)-4'-Phosphopantothenoyl-L-cysteine => Pantetheine 4'-phosphate. (R)-4'-Phosphopantothenoyl-L-cysteine <=> Pantetheine 4'-phosphate + CO2 (R03269, EC 4.1.1.36). Catalysed by phosphopantothenoylcysteine decarboxylase / phosphopantothenate---cysteine ligase: coaBC_2.
4) Pantetheine 4'-phosphate => Dephospho-CoA. ATP + Pantetheine 4'-phosphate <=> Diphosphate + Dephospho-CoA (R03035, EC 2.7.7.3). Catalysed by pantetheine-phosphate adenylyltransferase: coaD (HG15A2_35390).
5) Dephospho-CoA => CoA. ATP + Dephospho-CoA <=> ADP + CoA (R00130, EC 2.7.1.24). Catalysed by dephospho-CoA kinase: coaE (HG15A2_30030).

Reaction sequence 5:
1) Pimeloyl-[acyl-carrier protein] => 8-Amino-7-oxononanoate. Pimeloyl-[acyl-carrier protein] + L-Alanine <=> 8-Amino-7-oxononanoate + Acyl-carrier protein + CO2 (R10124, EC 2.3.1.47). Catalysed by 8-amino-7-oxononanoate synthase: bioF (HG15A2_46700).
2) New starting compound: Pimeloyl-CoA => 8-Amino-7-oxononanoate. Pimeloyl-CoA + L-Alanine <=> 8-Amino-7-oxononanoate + CoA + CO2 (R03210, EC 2.3.1.47). Catalysed by 8-amino-7-oxononanoate synthase: bioF.
3) 8-Amino-7-oxononanoate => 7,8-Diaminononanoate. S-Adenosyl-L-methionine + 8-Amino-7-oxononanoate <=> S-Adenosyl-4-methylthio-2-oxobutanoate + 7,8-Diaminononanoate (R03231, EC 2.6.1.62). Catalysed by adenosylmethionine---8-amino-7-oxononanoate aminotransferase: bioK (HG15A2_30000).
4) 7,8-Diaminononanoate => Dethiobiotin. ATP + 7,8-Diaminononanoate + CO2 <=> ADP + Orthophosphate + Dethiobiotin (R03182, EC 6.3.3.3). Catalysed by dethiobiotin synthetase: bioD1 (HG15A2_44640).
5) Dethiobiotin => Biotin. Dethiobiotin + Sulfur donor + 2 S-Adenosyl-L-methionine + 2 e- + 2 H+ <=> Biotin + 2 L-Methionine + 2 5'-Deoxyadenosine (R01078, EC 2.8.1.6). Catalysed by biotin synthase: bioB (HG15A2_31140).

Reaction sequence 6:
1) GTP => (8S)-3',8-Cyclo-7,8-dihydroguanosine 5'-triphosphate. GTP + S-Adenosyl-L-methionine + Reduced acceptor <=> (8S)-3',8-Cyclo-7,8-dihydroguanosine 5'-triphosphate + 5'-Deoxyadenosine + L-Methionine + Acceptor (R09394, EC 4.1.99.22). Catalysed by GTP 3',8-cyclase: moaA (HG15A2_18340).
2) (8S)-3',8-Cyclo-7,8-dihydroguanosine 5'-triphosphate => Precursor Z. (8S)-3',8-Cyclo-7,8-dihydroguanosine 5'-triphosphate + H2O <=> Precursor Z + Diphosphate (R11372, EC 4.6.1.17). Catalysed by cyclic pyranopterin monophosphate synthase: moaC1 (HG15A2_10350).
3) Precursor Z => Molybdopterin. Precursor Z + 2 Thiocarboxy-[sulfur-carrier protein] <=> Molybdopterin + 2 Sulfur-carrier protein (R09395, EC 2.8.1.12). Catalysed by molybdopterin synthase catalytic subunit: moaE (HG15A2_18350).
4) Molybdopterin => Adenylated molybdopterin. ATP + Molybdopterin <=> Diphosphate + Adenylated molybdopterin (R09726, EC 2.7.7.75). Catalysed by molybdopterin adenylyltransferase: moaB (HG15A2_46290).
5) Adenylated molybdopterin => Molybdoenzyme molybdenum cofactor. Adenylated molybdopterin + Molybdate <=> Molybdoenzyme molybdenum cofactor + AMP + H2O (R09735, EC 2.10.1.1). Catalysed by molybdopterin molybdotransferase: moeA_1 (HG15A2_01090), moeA_2 (HG15A2_05130).

Reaction sequence 7:
1) IMP => N6-(1,2-Dicarboxyethyl)-AMP. GTP + IMP + L-Aspartate <=> GDP + Orthophosphate + N6-(1,2-Dicarboxyethyl)-AMP (R01135, EC 6.3.4.4). Catalysed by adenylosuccinate synthase: purA (HG15A2_11150).
2) N6-(1,2-Dicarboxyethyl)-AMP => AMP. N6-(1,2-Dicarboxyethyl)-AMP <=> Fumarate + AMP (R01083, EC 4.3.2.2). Catalysed by adenylosuccinate lyase: purB (HG15A2_33360).
3) AMP => ADP. ATP + AMP <=> 2 ADP (R00127, EC 2.7.4.3). Catalysed by adenylate kinase: adk_1 (HG15A2_00490), adk_2 (HG15A2_31470), adk_3 (HG15A2_48480).
4) ADP => ATP. ATP + NDP <=> ADP + Nucleoside triphosphate (R00331, EC 2.7.4.6). Catalysed by nucleoside-diphosphate kinase: ndk.

Reaction sequence 8 (genes listed for only part of it):
1) L-Glutamate => L-Glutamyl-tRNA(Glu). tRNA(Glu) + L-Glutamate + ATP <=> L-Glutamyl-tRNA(Glu) + Diphosphate + AMP (R05578, EC 6.1.1.17). Catalysed by glutamyl-tRNA synthetase: HG15A2_00610, gltX (HG15A2_30510).
2) L-Glutamyl-tRNA(Glu) => (S)-4-Amino-5-oxopentanoate. Reaction R04109 (hemA), as in step 1 of reaction sequence 1.
3) (S)-4-Amino-5-oxopentanoate => 5-Aminolevulinate. Reaction R02272 (hemL), as in step 2 of reaction sequence 1.
4) 5-Aminolevulinate => Porphobilinogen. Reaction R00036 (hemB), as in step 3 of reaction sequence 1.
5) Porphobilinogen => Hydroxymethylbilane. Reaction R00084 (hemC), as in step 4 of reaction sequence 1.
6) Hydroxymethylbilane => Uroporphyrinogen III. Reaction R03165 (nasF), as in step 5 of reaction sequence 1.
7) Uroporphyrinogen III => Coproporphyrinogen III. Reaction R03197 (hemE), as in step 6 of reaction sequence 1.
8) Coproporphyrinogen III => Protoporphyrinogen IX. Reaction R03220 or R06895. No gene is listed for this step.
9) Protoporphyrinogen IX => Protoporphyrin. Protoporphyrinogen IX + 3 Oxygen <=> Protoporphyrin + 3 Hydrogen peroxide (R03222, EC 1.3.3.4). Catalysed by protoporphyrinogen/coproporphyrinogen III oxidase: hemY_1.
10) Protoporphyrin => Heme. Protoporphyrin + Fe2+ <=> Heme + 2 H+ (R00310, EC 4.98.1.1). Catalysed by protoporphyrin/coproporphyrin ferrochelatase: hemH.

Reaction sequence 9 (genes listed for only part of it):
1) GTP => 2,5-Diamino-6-(5-phospho-D-ribosylamino)pyrimidin-4(3H)-one. GTP + 4 H2O <=> Formate + 2,5-Diamino-6-(5-phospho-D-ribosylamino)pyrimidin-4(3H)-one + 2 Orthophosphate (R00425, EC 3.5.4.25). Catalysed by 3,4-dihydroxy 2-butanone 4-phosphate synthase / GTP cyclohydrolase II: ribBA (HG15A2_05980).
2) 2,5-Diamino-6-(5-phospho-D-ribosylamino)pyrimidin-4(3H)-one => 5-Amino-6-(5'-phosphoribosylamino)uracil. 2,5-Diamino-6-(5-phospho-D-ribosylamino)pyrimidin-4(3H)-one + H2O <=> 5-Amino-6-(5'-phosphoribosylamino)uracil + Ammonia (R03459, EC 3.5.4.26). Catalysed by diaminohydroxyphosphoribosylaminopyrimidine deaminase / 5-amino-6-(5-phosphoribosylamino)uracil reductase: ribD (HG15A2_08470).
3) 5-Amino-6-(5'-phosphoribosylamino)uracil => 5-Amino-6-(5'-phospho-D-ribitylamino)uracil. 5-Amino-6-(5'-phospho-D-ribitylamino)uracil + NADP+ <=> 5-Amino-6-(5'-phosphoribosylamino)uracil + NADPH + H+ (R03458, EC 1.1.1.193). Catalysed by diaminohydroxyphosphoribosylaminopyrimidine deaminase / 5-amino-6-(5-phosphoribosylamino)uracil reductase: ribD.
4) 5-Amino-6-(5'-phospho-D-ribitylamino)uracil => 5-Amino-6-(1-D-ribitylamino)uracil. Reaction R07280. No gene is listed for this step.
5) New starting compound: D-Ribulose 5-phosphate => L-3,4-Dihydroxybutan-2-one 4-phosphate. D-Ribulose 5-phosphate <=> L-3,4-Dihydroxybutan-2-one 4-phosphate + Formate (R07281, EC 4.1.99.12). Catalysed by 3,4-dihydroxy 2-butanone 4-phosphate synthase / GTP cyclohydrolase II: ribBA.
6) 5-Amino-6-(1-D-ribitylamino)uracil + L-3,4-Dihydroxybutan-2-one 4-phosphate => 6,7-Dimethyl-8-(D-ribityl)lumazine. 5-Amino-6-(1-D-ribitylamino)uracil + L-3,4-Dihydroxybutan-2-one 4-phosphate <=> 6,7-Dimethyl-8-(D-ribityl)lumazine + 2 H2O + Orthophosphate (R04457, EC 2.5.1.78). Catalysed by 6,7-dimethyl-8-ribityllumazine synthase: ribH (HG15A2_30050).
7) 6,7-Dimethyl-8-(D-ribityl)lumazine => Riboflavin. 2 6,7-Dimethyl-8-(D-ribityl)lumazine <=> Riboflavin + 5-Amino-6-(1-D-ribitylamino)uracil (R00066, EC 2.5.1.9). Catalysed by riboflavin synthase: ribE (HG15A2_32070).
8) Riboflavin => FMN. ATP + Riboflavin <=> ADP + FMN (R00549, EC 2.7.1.26). Catalysed by riboflavin kinase / FMN adenylyltransferase: ribF (HG15A2_38620).
9) FMN => FAD. ATP + FMN <=> Diphosphate + FAD (R00161, EC 2.7.7.2). Catalysed by riboflavin kinase / FMN adenylyltransferase: ribF.

Reaction sequence 10 (genes listed for only part of it):
1) Malonyl-[acyl-carrier protein] => Malonyl-[acp] methyl ester. Reaction R09543. No gene is listed for this step.
2) Malonyl-[acp] methyl ester => 3-Ketoglutaryl-[acp] methyl ester. Malonyl-[acp] methyl ester + Malonyl-[acyl-carrier protein] <=> 3-Ketoglutaryl-[acp] methyl ester + CO2 + Acyl-carrier protein (R10115, EC 2.3.1.179). Catalysed by 3-oxoacyl-[acyl-carrier-protein] synthase II: fabF_1 (HG15A2_00920), fabF_2 (HG15A2_05550), fabF_3 (HG15A2_13620), fabF_4 (HG15A2_17330), fabF_5 (HG15A2_38020), fabF_6 (HG15A2_38050).
3) 3-Ketoglutaryl-[acp] methyl ester => 3-Hydroxyglutaryl-[acp] methyl ester. 3-Ketoglutaryl-[acp] methyl ester + NADPH + H+ <=> 3-Hydroxyglutaryl-[acp] methyl ester + NADP+ (R10116, EC 1.1.1.100). Catalysed by 3-oxoacyl-[acyl-carrier protein] reductase: fabG_2 (HG15A2_02250), fabG_4 (HG15A2_26610), fabG_5 (HG15A2_29330), fabG_6 (HG15A2_32530), ycdF_2 (HG15A2_36460), fabG_7 (HG15A2_38070), fabG_10 (HG15A2_44100).
4) 3-Hydroxyglutaryl-[acp] methyl ester => Enoylglutaryl-[acp] methyl ester. 3-Hydroxyglutaryl-[acp] methyl ester <=> Enoylglutaryl-[acp] methyl ester + H2O (R10117, EC 4.2.1.59). Catalysed by 3-hydroxyacyl-[acyl-carrier-protein] dehydratase: fabZ_1 (HG15A2_00930), fabZ_2 (HG15A2_00950), fabZ_3 (HG15A2_18060), fabZ_4 (HG15A2_33190).
5) Enoylglutaryl-[acp] methyl ester => Glutaryl-[acp] methyl ester. Enoylglutaryl-[acp] methyl ester + NADPH + H+ <=> Glutaryl-[acp] methyl ester + NADP+ (R10118, EC 1.3.1.10). Catalysed by enoyl-[acyl-carrier protein] reductase I: fabI_1 (HG15A2_18070), fabI_2 (HG15A2_28680).
6) Glutaryl-[acp] methyl ester => 3-Ketopimeloyl-[acp] methyl ester. Glutaryl-[acp] methyl ester + Malonyl-[acyl-carrier protein] <=> 3-Ketopimeloyl-[acp] methyl ester + CO2 + Acyl-carrier protein (R10119, EC 2.3.1.179). Catalysed by 3-oxoacyl-[acyl-carrier-protein] synthase II: fabF_1, fabF_2, fabF_3, fabF_4, fabF_5, fabF_6.
7) 3-Ketopimeloyl-[acp] methyl ester => 3-Hydroxypimeloyl-[acp] methyl ester. 3-Ketopimeloyl-[acp] methyl ester + NADPH + H+ <=> 3-Hydroxypimeloyl-[acp] methyl ester + NADP+ (R10120, EC 1.1.1.100). Catalysed by 3-oxoacyl-[acyl-carrier protein] reductase: fabG_2, fabG_4, fabG_5, fabG_6, ycdF_2, fabG_7, fabG_10.
8) 3-Hydroxypimeloyl-[acp] methyl ester => Enoylpimeloyl-[acp] methyl ester. 3-Hydroxypimeloyl-[acp] methyl ester <=> Enoylpimeloyl-[acp] methyl ester + H2O (R10121, EC 4.2.1.59). Catalysed by 3-hydroxyacyl-[acyl-carrier-protein] dehydratase: fabZ_1, fabZ_2, fabZ_3, fabZ_4.
9) Enoylpimeloyl-[acp] methyl ester => Pimeloyl-[acyl-carrier protein] methyl ester. Enoylpimeloyl-[acp] methyl ester + NADPH + H+ <=> Pimeloyl-[acyl-carrier protein] methyl ester + NADP+ (R10122, EC 1.3.1.10). Catalysed by enoyl-[acyl-carrier protein] reductase I: fabI_1, fabI_2.
10) Pimeloyl-[acyl-carrier protein] methyl ester => Pimeloyl-[acyl-carrier protein]. Reaction R09725. No gene is listed for this step.

Reaction sequence 11:
1) L-Glutamine => Carbamoyl phosphate. 2 ATP + L-Glutamine + HCO3- + H2O <=> 2 ADP + Orthophosphate + L-Glutamate + Carbamoyl phosphate (R00575, EC 6.3.5.5). Catalysed by carbamoyl-phosphate synthase large subunit: carB (HG15A2_49590); carbamoyl-phosphate synthase small subunit: carA (HG15A2_11130).
2) Carbamoyl phosphate => N-Carbamoyl-L-aspartate. Carbamoyl phosphate + L-Aspartate <=> Orthophosphate + N-Carbamoyl-L-aspartate (R01397, EC 2.1.3.2). Catalysed by aspartate carbamoyltransferase catalytic subunit: pyrB (HG15A2_34110).
3) N-Carbamoyl-L-aspartate => (S)-Dihydroorotate. (S)-Dihydroorotate + H2O <=> N-Carbamoyl-L-aspartate (R01993, EC 3.5.2.3). Catalysed by dihydroorotase: pyrC (HG15A2_16770), dan (HG15A2_45660).
4) (S)-Dihydroorotate => Orotate. (S)-Dihydroorotate + Fumarate <=> Orotate + Succinate (R01867, EC 1.3.98.1). Catalysed by dihydroorotate dehydrogenase (fumarate): pyrD_2 (HG15A2_35930). Alternatively: (S)-Dihydroorotate + NAD+ <=> Orotate + H+ + NADH (R01869, EC 1.3.1.14). Catalysed by dihydroorotate dehydrogenase electron transfer subunit: pyrK (HG15A2_35320); dihydroorotate dehydrogenase (NAD+) catalytic subunit: pyrD_1 (HG15A2_18270).
5) Orotate + 5-Phospho-alpha-D-ribose 1-diphosphate => Orotidine 5'-phosphate. Orotidine 5'-phosphate + Diphosphate <=> Orotate + 5-Phospho-alpha-D-ribose 1-diphosphate (R01870, EC 2.4.2.10). Catalysed by orotate phosphoribosyltransferase: HG15A2_25070, pyrE (HG15A2_38660).
6) Orotidine 5'-phosphate => UMP. Orotidine 5'-phosphate <=> UMP + CO2 (R00965, EC 4.1.1.23). Catalysed by orotidine-5'-phosphate decarboxylase: HG15A2_36330.

Reaction sequence 12 (genes listed for only part of it):
1) Chorismate => 3-[(1-Carboxyvinyl)oxy]benzoate. Chorismate <=> 3-[(1-Carboxyvinyl)oxy]benzoate + H2O (R10666, EC 4.2.1.151). Catalysed by chorismate dehydratase: mqnA (HG15A2_28410).
2) 3-[(1-Carboxyvinyl)oxy]benzoate => 6-Amino-6-deoxyfutalosine. S-Adenosyl-L-methionine + 3-[(1-Carboxyvinyl)oxy]benzoate + H2O <=> 6-Amino-6-deoxyfutalosine + L-Methionine + HCO3- (R10667, EC 2.5.1.120). Catalysed by aminodeoxyfutalosine synthase: mqnE_2 (HG15A2_43540).
3) 6-Amino-6-deoxyfutalosine => Futalosine. 6-Amino-6-deoxyfutalosine + H2O <=> Futalosine + Ammonia (R10695, EC 3.5.4.40). Catalysed by aminodeoxyfutalosine deaminase: HG15A2_28370.
4) Futalosine => Dehypoxanthine futalosine. Reaction R08587. No gene is listed for this step.
5) Dehypoxanthine futalosine => Cyclic dehypoxanthine futalosine. Dehypoxanthine futalosine + S-Adenosyl-L-methionine <=> Cyclic dehypoxanthine futalosine + 5'-Deoxyadenosine + L-Methionine (R08588, EC 1.21.98.1). Catalysed by cyclic dehypoxanthinyl futalosine synthase: mqnE_1 (HG15A2_28400).
6) Cyclic dehypoxanthine futalosine => 1,4-Dihydroxy-6-naphthoate. Cyclic dehypoxanthine futalosine <=> 1,4-Dihydroxy-6-naphthoate + Glycerone (R08589, EC 4.1.99.29). Catalysed by 5,8-dihydroxy-2-naphthoate synthase: mqnD (HG15A2_16010).

Reaction sequence 13 (genes listed for only part of it):
1) Sulfur-carrier protein => Adenylyl-[sulfur-carrier protein]. Reaction R07459. No gene is listed for this step.
2) Adenylyl-[sulfur-carrier protein] => Thiocarboxy-[sulfur-carrier protein]. Reaction R07461. No gene is listed for this step.
3) New starting compound: Glycine => Iminoglycine. Glycine + Oxygen <=> Iminoglycine + Hydrogen peroxide (R07463, EC 1.4.3.19). Catalysed by glycine oxidase: hcnC (HG15A2_30290).
4) 1-Deoxy-D-xylulose 5-phosphate + Iminoglycine + Thiocarboxy-[sulfur-carrier protein] => 2-[(2R,5Z)-2-Carboxy-4-methylthiazol-5(2H)-ylidene]ethyl phosphate. 1-Deoxy-D-xylulose 5-phosphate + Iminoglycine + Thiocarboxy-[sulfur-carrier protein] <=> 2-[(2R,5Z)-2-Carboxy-4-methylthiazol-5(2H)-ylidene]ethyl phosphate + Sulfur-carrier protein + 2 H2O (R10247, EC 2.8.1.10). Catalysed by thiazole synthase: thiG (HG15A2_43450).
5) 2-[(2R,5Z)-2-Carboxy-4-methylthiazol-5(2H)-ylidene]ethyl phosphate => 2-(2-Carboxy-4-methylthiazol-5-yl)ethyl phosphate. Reaction R09977. No gene is listed for this step.
6) New starting compound: Aminoimidazole ribotide => 4-Amino-2-methyl-5-(phosphooxymethyl)pyrimidine. Aminoimidazole ribotide + S-Adenosyl-L-methionine <=> 4-Amino-2-methyl-5-(phosphooxymethyl)pyrimidine + 5'-Deoxyadenosine + L-Methionine + Formate + CO (R03472, EC 4.1.99.17). Catalysed by phosphomethylpyrimidine synthase: thiC (HG15A2_31850).
7) 4-Amino-2-methyl-5-(phosphooxymethyl)pyrimidine => 4-Amino-5-hydroxymethyl-2-methylpyrimidine diphosphate. Reaction R04509. No gene is listed for this step.
8) 4-Amino-5-hydroxymethyl-2-methylpyrimidine diphosphate + 2-(2-Carboxy-4-methylthiazol-5-yl)ethyl phosphate => Thiamin monophosphate. 4-Amino-5-hydroxymethyl-2-methylpyrimidine diphosphate + 2-(2-Carboxy-4-methylthiazol-5-yl)ethyl phosphate <=> Thiamin monophosphate + Diphosphate + CO2 (R10712, EC 2.5.1.3). Catalysed by thiamine-phosphate pyrophosphorylase: thiE (HG15A2_45140).
9) Thiamin monophosphate => Thiamin diphosphate. ATP + Thiamin monophosphate <=> ADP + Thiamin diphosphate (R00617, EC 2.7.4.16). Catalysed by thiamine-monophosphate kinase: thiL (HG15A2_19230).

Reaction sequence 14 (genes listed for only part of it):
1) Tetrahydrofolate => 5,10-Methylenetetrahydrofolate. 5,10-Methylenetetrahydrofolate + Glycine + H2O <=> Tetrahydrofolate + L-Serine (R00945, EC 2.1.2.1). Catalysed by glycine hydroxymethyltransferase: glyA (HG15A2_43690).
2) 5,10-Methylenetetrahydrofolate <=> 5,10-Methenyltetrahydrofolate. 5,10-Methylenetetrahydrofolate + NADP+ <=> 5,10-Methenyltetrahydrofolate + NADPH (R01220, EC 1.5.1.5). Catalysed by methylenetetrahydrofolate/methylenetetrahydromethanopterin dehydrogenase (NADP+): mtdA (HG15A2_07270); methylenetetrahydrofolate dehydrogenase (NADP+) / methenyltetrahydrofolate cyclohydrolase: folD (HG15A2_06070).
3) 5,10-Methenyltetrahydrofolate <=> 10-Formyltetrahydrofolate. 5,10-Methenyltetrahydrofolate + H2O <=> 10-Formyltetrahydrofolate + H+ (R01655, EC 3.5.4.9). Catalysed by methylenetetrahydrofolate dehydrogenase (NADP+) / methenyltetrahydrofolate cyclohydrolase: folD.
4) 10-Formyltetrahydrofolate => Tetrahydrofolate. Reaction R00943. No gene is listed for this step.

Reaction sequence 15 (genes listed for only part of it):
1) L-Valine <=> 3-Methyl-2-oxobutanoic acid. L-Valine + 2-Oxoglutarate <=> 3-Methyl-2-oxobutanoic acid + L-Glutamate (R01214, EC 2.6.1.42). Catalysed by branched-chain amino acid aminotransferase: ilvE_1 (HG15A2_13760), ilvE_2 (HG15A2_13870).
2) 3-Methyl-2-oxobutanoic acid => 2-Dehydropantoate. 5,10-Methylenetetrahydrofolate + 3-Methyl-2-oxobutanoic acid + H2O <=> Tetrahydrofolate + 2-Dehydropantoate (R01226, EC 2.1.2.11). Catalysed by 3-methyl-2-oxobutanoate hydroxymethyltransferase: panB (HG15A2_07500).
3) 2-Dehydropantoate => (R)-Pantoate. Reaction R02472. No gene is listed for this step.
4) New starting compound: L-Aspartate => beta-Alanine. Reaction R00489. No gene is listed for this step.
5) (R)-Pantoate + beta-Alanine => Pantothenate. ATP + (R)-Pantoate + beta-Alanine <=> AMP + Diphosphate + Pantothenate (R02473, EC 6.3.2.1). Catalysed by pantoate--beta-alanine ligase: panC (HG15A2_46960).

Reaction sequence 16 (genes listed for only part of it):
1) Octanoyl-[acp] => [Lipoyl-carrier protein E2]-N6-octanoyl-L-lysine. Reaction R12427. No gene is listed for this step.
2) [Lipoyl-carrier protein E2]-N6-octanoyl-L-lysine => Enzyme N6-(dihydrolipoyl)lysine. [Lipoyl-carrier protein E2]-N6-octanoyl-L-lysine + [Fe-S] cluster scaffold protein carrying a [4Fe-4S]2+ cluster + 2 S-Adenosyl-L-methionine + 2 Reduced [2Fe-2S] ferredoxin + 8 H+ <=> Enzyme N6-(dihydrolipoyl)lysine + [Fe-S] cluster scaffold protein + 2 Hydrogen sulfide + 4 Fe2+ + 2 L-Methionine + 2 5'-Deoxyadenosine + 2 Oxidized [2Fe-2S] ferredoxin (R12423, EC 2.8.1.8). Catalysed by lipoyl synthase: lipA (HG15A2_26970).
3) From the substrate of step 1: Octanoyl-[acp] => [Glycine cleavage system H]-N6-octanoyl-L-lysine. Octanoyl-[acp] + Glycine cleavage system H <=> [Glycine cleavage system H]-N6-octanoyl-L-lysine + Acyl-carrier protein (R12428, EC 2.3.1.181). Catalysed by lipoyl(octanoyl) transferase: lipM (HG15A2_45590).
4) [Glycine cleavage system H]-N6-octanoyl-L-lysine => Dihydrolipoylprotein. [Glycine cleavage system H]-N6-octanoyl-L-lysine + [Fe-S] cluster scaffold protein carrying a [4Fe-4S]2+ cluster + 2 S-Adenosyl-L-methionine + 2 Reduced [2Fe-2S] ferredoxin + 8 H+ <=> Dihydrolipoylprotein + [Fe-S] cluster scaffold protein + 2 Hydrogen sulfide + 4 Fe2+ + 2 L-Methionine + 2 5'-Deoxyadenosine + 2 Oxidized [2Fe-2S] ferredoxin (R12424, EC 2.8.1.8). Catalysed by lipoyl synthase: lipA.

Reaction sequence 17 (genes listed for only part of it):
1) D-Glyceraldehyde 3-phosphate => (5-Formylfuran-3-yl)methyl phosphate. (5-Formylfuran-3-yl)methyl phosphate + Orthophosphate + 2 H2O <=> 2 D-Glyceraldehyde 3-phosphate (R10935, EC 4.2.3.153). Catalysed by (5-formylfuran-3-yl)methyl phosphate synthase: HG15A2_31080.
2) (5-Formylfuran-3-yl)methyl phosphate => [5-(Aminomethyl)furan-3-yl]methyl phosphate. Reaction R11038. No gene is listed for this step.
3) [5-(Aminomethyl)furan-3-yl]methyl phosphate => [5-(Aminomethyl)furan-3-yl]methyl diphosphate. Reaction R11039. No gene is listed for this step.
4) New starting compound: L-Tyrosine => Tyramine. Reaction R00736. No gene is listed for this step.
5) Tyramine => gamma-Glutamyltyramine. ATP + Tyramine + L-Glutamate <=> ADP + Orthophosphate + gamma-Glutamyltyramine (R10902, EC 6.3.4.24). Catalysed by tyramine---L-glutamate ligase: HG15A2_27280.
6) [5-(Aminomethyl)furan-3-yl]methyl diphosphate + gamma-Glutamyltyramine => (4-{4-[2-(gamma-L-Glutamylamino)ethyl]phenoxymethyl}furan-2-yl)methanamine. [5-(Aminomethyl)furan-3-yl]methyl diphosphate + gamma-Glutamyltyramine <=> (4-{4-[2-(gamma-L-Glutamylamino)ethyl]phenoxymethyl}furan-2-yl)methanamine + Diphosphate (R11040, EC 2.5.1.131). Catalysed by (4-(4-[2-(gamma-L-glutamylamino)ethyl]phenoxymethyl)furan-2-yl)methanamine synthase: HG15A2_27270.

Further reactions:
Uroporphyrinogen III => Precorrin 2. 2 S-Adenosyl-L-methionine + Uroporphyrinogen III <=> 2 S-Adenosyl-L-homocysteine + Precorrin 2 (R03194, EC 2.1.1.107). Catalysed by uroporphyrinogen III methyltransferase / synthase: nasF.
Cobalt-dihydro-precorrin 6 => Cobalt-precorrin 7. Cobalt-dihydro-precorrin 6 + S-Adenosyl-L-methionine <=> Cobalt-precorrin 7 + S-Adenosyl-L-homocysteine + CO2 (R07774, EC 2.1.1.196). Catalysed by precorrin-6B C5,15-methyltransferase / cobalt-precorrin-6B C5,C15-methyltransferase: cobL (HG15A2_21960).
Cobalt-precorrin 7 => Cobalt-precorrin 8. Cobalt-precorrin 7 + S-Adenosyl-L-methionine <=> Cobalt-precorrin 8 + S-Adenosyl-L-homocysteine (R07775, EC 2.1.1.289). Catalysed by precorrin-6B C5,15-methyltransferase / cobalt-precorrin-6B C5,C15-methyltransferase: cobL.
Precorrin 6Y => Precorrin 8X. 2 S-Adenosyl-L-methionine + Precorrin 6Y <=> 2 S-Adenosyl-L-homocysteine + Precorrin 8X + CO2 (R05149, EC 2.1.1.132). Catalysed by precorrin-6B C5,15-methyltransferase / cobalt-precorrin-6B C5,C15-methyltransferase: cobL.
Demethylmenaquinol => Menaquinol. Demethylmenaquinol + S-Adenosyl-L-methionine <=> Menaquinol + S-Adenosyl-L-homocysteine (R09736, EC 2.1.1.163). Catalysed by demethylmenaquinone methyltransferase / 2-methoxy-6-polyprenyl-1,4-benzoquinol methylase: ubiE_3 (HG15A2_43590).
4-Hydroxybenzoate + all-trans-Polyprenyl diphosphate => 4-Hydroxy-3-polyprenylbenzoate. all-trans-Polyprenyl diphosphate + 4-Hydroxybenzoate <=> 4-Hydroxy-3-polyprenylbenzoate + Diphosphate (R05000, EC 2.5.1.39). Catalysed by 4-hydroxybenzoate polyprenyltransferase: ubiA (HG15A2_43560).
4-Hydroxy-3-polyprenylbenzoate => 2-Polyprenylphenol. 2-Polyprenylphenol + CO2 <=> 4-Hydroxy-3-polyprenylbenzoate (R04985, EC 4.1.1.98). Catalysed by 4-hydroxy-3-polyprenylbenzoate decarboxylase: HG15A2_06470; flavin prenyltransferase: HG15A2_43570.
2-Methoxy-6-all-trans-polyprenyl-1,4-benzoquinol => 5-Methoxy-2-methyl-3-(all-trans-polyprenyl)benzene-1,4-diol. S-Adenosyl-L-methionine + 2-Methoxy-6-all-trans-polyprenyl-1,4-benzoquinol <=> S-Adenosyl-L-homocysteine + 5-Methoxy-2-methyl-3-(all-trans-polyprenyl)benzene-1,4-diol (R09737, EC 2.1.1.201). Catalysed by demethylmenaquinone methyltransferase / 2-methoxy-6-polyprenyl-1,4-benzoquinol methylase: ubiE_3.
Cob(II)yrinate a,c diamide => Adenosyl cobyrinate a,c diamide. 2 ATP + 2 Cob(II)yrinate a,c diamide + [Reduced NADPH---hemoprotein reductase] <=> 2 Triphosphate + 2 Adenosyl cobyrinate a,c diamide + [Oxidized NADPH---hemoprotein reductase] (R12184, EC 2.5.1.17). Catalysed by cob(I)alamin adenosyltransferase: yvqK (HG15A2_36550).
D-Fructose 6-phosphate => D-Mannose 6-phosphate. D-Mannose 6-phosphate <=> D-Fructose 6-phosphate (R00772, EC 5.3.1.8). Catalysed by mannose-6-phosphate isomerase: gmuF_1 (HG15A2_32730), yvyI (HG15A2_35290), gmuF_2 (HG15A2_44080).
6-(Hydroxymethyl)-7,8-dihydropterin => Dihydropteroate. 6-(Hydroxymethyl)-7,8-dihydropterin + 4-Aminobenzoate <=> Dihydropteroate + H2O (R03066, EC 2.5.1.15). Catalysed by dihydropteroate synthase: folP (HG15A2_11240).
6-Hydroxymethyl-7,8-dihydropterin diphosphate => Dihydropteroate. 6-Hydroxymethyl-7,8-dihydropterin diphosphate + 4-Aminobenzoate <=> Diphosphate + Dihydropteroate (R03067, EC 2.5.1.15). Catalysed by dihydropteroate synthase: folP.
Dihydropteroate => Dihydrofolate. ATP + Dihydropteroate + L-Glutamate <=> ADP + Orthophosphate + Dihydrofolate (R02237, EC 6.3.2.12, 6.3.2.17). Catalysed by dihydrofolate synthase / folylpolyglutamate synthase: HG15A2_08390.
Dihydrofolate <=> Tetrahydrofolate. Tetrahydrofolate + NAD+ <=> Dihydrofolate + NADH + H+ (R00936, EC 1.5.1.3). Catalysed by dihydrofolate reductase: dfrA (HG15A2_43990).
Dihydrofolate <=> Tetrahydrofolate. Tetrahydrofolate + NADP+ <=> Dihydrofolate + NADPH + H+ (R00939, EC 1.5.1.3). Catalysed by dihydrofolate reductase: dfrA.
UDP-glucose => UDP-glucuronate. UDP-glucose + H2O + 2 NAD+ <=> UDP-glucuronate + 2 NADH + 2 H+ (R00286, EC 1.1.1.22). Catalysed by UDPglucose 6-dehydrogenase: tuaD (HG15A2_00890).
L-Gulonate => L-Gulono-1,4-lactone. L-Gulono-1,4-lactone + H2O <=> L-Gulonate (R02933, EC 3.1.1.17). Catalysed by gluconolactonase: gnl (HG15A2_36880).
2-Oxo-3-hydroxy-4-phosphobutanoate <=> O-Phospho-4-hydroxy-L-threonine. O-Phospho-4-hydroxy-L-threonine + 2-Oxoglutarate <=> 2-Oxo-3-hydroxy-4-phosphobutanoate + L-Glutamate (R05085, EC 2.6.1.52). Catalysed by phosphoserine aminotransferase: serC (HG15A2_35480).
3-Amino-2-oxopropyl phosphate => Pyridoxine phosphate. 3-Amino-2-oxopropyl phosphate + 1-Deoxy-D-xylulose 5-phosphate <=> Pyridoxine phosphate + Orthophosphate + 2 H2O (R05838, EC 2.6.99.2). Catalysed by pyridoxine 5-phosphate synthase: pdxJ (HG15A2_24470).
Pyridoxine phosphate => Pyridoxal phosphate. Pyridoxine phosphate + Oxygen <=> Hydrogen peroxide + Pyridoxal phosphate (R00278, EC 1.4.3.5). Catalysed by pyridoxamine 5'-phosphate oxidase: pdxH (HG15A2_39920).
(2R)-O-Phospho-3-sulfolactate => (2R)-3-Sulfolactate. (2R)-O-Phospho-3-sulfolactate + H2O <=> (2R)-3-Sulfolactate + Orthophosphate (R05789, EC 3.1.3.71). Catalysed by 2-phosphosulfolactate phosphatase: comB (HG15A2_43600).
Long-chain acyl-[acyl-carrier protein] => Pimeloyl-[acyl-carrier protein]. Long-chain acyl-[acyl-carrier protein] + 2 Reduced flavodoxin + 3 Oxygen <=> Pimeloyl-[acyl-carrier protein] + n-Alkanal + 2 Oxidized flavodoxin + 3 H2O (R10123, EC 1.14.14.46). Catalysed by pimeloyl-[acyl-carrier protein] synthase: bioI (HG15A2_21140).
3-Aminopropanal => beta-Alanine. 3-Aminopropanal + NAD+ + H2O <=> beta-Alanine + NADH + H+ (R00904, EC 1.2.1.3). Catalysed by aldehyde dehydrogenase (NAD+): puuC (HG15A2_19410).
8-Amino-7-(carboxyamino)nonanoate => Dethiobiotin. 8-Amino-7-(carboxyamino)nonanoate + ATP <=> Dethiobiotin + ADP + Orthophosphate (R12934, EC 6.3.3.3). Catalysed by dethiobiotin synthetase: bioD1.
7,8-Dihydroneopterin 3'-triphosphate => 7,8-Dihydroneopterin. 7,8-Dihydroneopterin 3'-triphosphate + 3 H2O <=> 7,8-Dihydroneopterin + 3 Orthophosphate (R04620, EC 3.1.3.1). Catalysed by alkaline phosphatase D: HG15A2_42680.
Chorismate => 4-Amino-4-deoxychorismate. Chorismate + L-Glutamine <=> 4-Amino-4-deoxychorismate + L-Glutamate (R01716, EC 2.6.1.85). Catalysed by para-aminobenzoate synthetase component I: pabB (HG15A2_26590).
Phylloquinone => Phylloquinol. Phylloquinone + NADH + H+ <=> Phylloquinol + NAD+ (R03816, EC 1.6.5.2). Catalysed by NAD(P)H dehydrogenase (quinone): qorB (HG15A2_39420).
Heme => Heme O. Heme + H2O + trans,trans-Farnesyl diphosphate <=> Heme O + Diphosphate (R07411, EC 2.5.1.141). Catalysed by heme o synthase: ctaB1 (HG15A2_35060).
Heme O => Heme A. Heme O + H2O + 2 Acceptor <=> Heme A + 2 Reduced acceptor (R07412, EC 1.17.99.9). Catalysed by heme a synthase: ctaA (HG15A2_35050).
GTP => 7,8-Dihydroneopterin 3'-triphosphate. GTP + H2O <=> 7,8-Dihydroneopterin 3'-triphosphate + Formate (R00424, EC 3.5.4.16). Catalysed by GTP cyclohydrolase IA: folE (HG15A2_18400).
7,8-Dihydroneopterin 3'-triphosphate => 6-Pyruvoyltetrahydropterin. 7,8-Dihydroneopterin 3'-triphosphate <=> 6-Pyruvoyltetrahydropterin + Triphosphate (R04286, EC 4.2.3.12). Catalysed by 6-pyruvoyltetrahydropterin/6-carboxytetrahydropterin synthase: HG15A2_01530, HG15A2_09930, queD (HG15A2_31970).
4-Methyl-5-(2-phosphooxyethyl)thiazole + 4-Amino-5-hydroxymethyl-2-methylpyrimidine diphosphate => Thiamin monophosphate. 4-Amino-5-hydroxymethyl-2-methylpyrimidine diphosphate + 4-Methyl-5-(2-phosphooxyethyl)thiazole <=> Diphosphate + Thiamin monophosphate (R03223, EC 2.5.1.3). Catalysed by thiamine-phosphate pyrophosphorylase: thiE.
Menaquinone => Menaquinol. Menaquinone + H+ + NADH <=> Menaquinol + NAD+ (R02964, EC 1.6.5.2). Catalysed by NAD(P)H dehydrogenase (quinone): qorB.
NAD+ => NADP+. ATP + NAD+ <=> ADP + NADP+ (R00104, EC 2.7.1.23). Catalysed by NAD+ kinase: ppnK (HG15A2_38410).
Dihydrofolate <=> Folate. Dihydrofolate + NAD+ <=> Folate + NADH + H+ (R02235, EC 1.5.1.3). Catalysed by dihydrofolate reductase: dfrA.
Folate => Tetrahydrofolate. Tetrahydrofolate + 2 NAD+ <=> Folate + 2 NADH + 2 H+ (R00937, EC 1.5.1.3). Catalysed by dihydrofolate reductase: dfrA.
Tetrahydrofolate <=> THF-L-glutamate. ATP + Tetrahydrofolate + L-Glutamate <=> ADP + Orthophosphate + THF-L-glutamate (R00942, EC 6.3.2.17). Catalysed by dihydrofolate synthase / folylpolyglutamate synthase: HG15A2_08390.
Folate => Tetrahydrofolate. Tetrahydrofolate + 2 NADP+ <=> Folate + 2 NADPH + 2 H+ (R00940, EC 1.5.1.3). Catalysed by dihydrofolate reductase: dfrA.
Dihydrofolate <=> Folate. Dihydrofolate + NADP+ <=> Folate + NADPH + H+ (R02236, EC 1.5.1.3). Catalysed by dihydrofolate reductase: dfrA.
Enzyme N6-(dihydrolipoyl)lysine <=> Enzyme N6-(lipoyl)lysine. Enzyme N6-(dihydrolipoyl)lysine + NAD+ <=> Enzyme N6-(lipoyl)lysine + NADH + H+ (R07618, EC 1.8.1.4). Catalysed by dihydrolipoyl dehydrogenase: lpdA (HG15A2_47320).
L-Methionine => S-Adenosyl-L-methionine. Orthophosphate + Diphosphate + S-Adenosyl-L-methionine <=> ATP + L-Methionine + H2O (R00177, EC 2.5.1.6). Catalysed by S-adenosylmethionine synthetase: metK (HG15A2_45300).
Nicotinamide => Nicotinate. Nicotinamide + H2O <=> Nicotinate + Ammonia (R01268, EC 3.5.1.19). Catalysed by nicotinamidase/pyrazinamidase: HG15A2_25130.
Nicotinate => Nicotinate D-ribonucleotide. Nicotinate D-ribonucleotide + Diphosphate + ADP + Orthophosphate <=> Nicotinate + 5-Phospho-alpha-D-ribose 1-diphosphate + ATP + H2O + H+ (R01724, EC 6.3.4.21). Catalysed by nicotinate phosphoribosyltransferase: pncB2 (HG15A2_25080).
Cob(I)alamin => Cobamide coenzyme. ATP + Cob(I)alamin <=> Triphosphate + Cobamide coenzyme (R01492, EC 2.5.1.17). Catalysed by cob(I)alamin adenosyltransferase: yvqK.
L-Cysteine => [Enzyme]-S-sulfanylcysteine. [Enzyme]-cysteine + L-Cysteine <=> [Enzyme]-S-sulfanylcysteine + L-Alanine (R07460, EC 2.8.1.7). Catalysed by cysteine desulfurase: iscS_1 (HG15A2_22750), iscS_2 (HG15A2_49800).
Octanoic acid => [Lipoyl-carrier protein E2]-N6-octanoyl-L-lysine. ATP + Octanoic acid + Lipoyl-carrier protein E2 <=> [Lipoyl-carrier protein E2]-N6-octanoyl-L-lysine + AMP + Diphosphate (R12429, EC 6.3.1.20). Catalysed by lipoate---protein ligase: lplA (HG15A2_46400).
7,8-Dihydrobiopterin => Tetrahydrobiopterin. Tetrahydrobiopterin + NADP+ <=> 7,8-Dihydrobiopterin + NADPH + H+ (R11765, EC 1.5.1.3). Catalysed by dihydrofolate reductase: dfrA.
THF-polyglutamate <=> THF-polyglutamate. ATP + THF-polyglutamate(n) + L-Glutamate <=> ADP + Orthophosphate + THF-polyglutamate(n+1) (R04241, EC 6.3.2.17). Catalysed by dihydrofolate synthase / folylpolyglutamate synthase: HG15A2_08390.

Other genes on the map:
folK (HG15A2_46990): 2-amino-4-hydroxy-6-hydroxymethyldihydropteridine pyrophosphokinase [K00950; EC 2.7.6.3]

Name of this pathway: Biosynthesis of cofactors - Adhaeretor mobilis
KEGG pathway amob01240
Class: Pathway map

Modules complete in this genome:
Adenine ribonucleotide biosynthesis, IMP => ADP,ATP (M00049)
Pyrimidine ribonucleotide biosynthesis, UMP => UDP/UTP,CDP/CTP (M00052)
NAD biosynthesis, aspartate => quinolinate => NAD (M00115)
Coenzyme A biosynthesis, pantothenate => CoA (M00120)
Biotin biosynthesis, pimeloyl-ACP/CoA => biotin (M00123)
Molybdenum cofactor biosynthesis, GTP => molybdenum cofactor (M00880)
Heme biosynthesis, bacteria, glutamyl-tRNA => coproporphyrin III => heme (M00926)
